One subsystem of AGORA2 Salmonella enterica subsp enterica serovar Enteritidis str 81 2625, a genome-scale metabolic model of Salmonella enterica subsp enterica serovar Enteritidis str 81 2625, version 2.01: 35 reactions and 23 genes.

- Ethanolamine => Acetaldehyde + Ammonium in the cytosol. Ethanolamine ammonia-lyase (EC 4.3.1.7), encoded by SEEE2625_RS44205 or SEEE2625_RS44210.
- Acetyl-CoA + D-Glucosamine 1-phosphate => N-Acetyl-D-glucosamine 1-phosphate + Coenzyme A + proton in the cytosol. glucosamine-1-phosphate N-acetyltransferase (EC 2.3.1.157), encoded by 1079475.3.3146_5_4.peg.
- ATP + Ammonium + Undecaprenyl-diphospho-N-acetylmuramoyl-(N-acetylglucosamine)-L-alanyl-D-glutamyl-L-lysyl-D-alanyl-D-alanine => ADP + proton + hydrogenphosphate + Undecaprenyl-diphospho-N-acetylmuramoyl-(N-acetylglucosamine)-L-alanyl-D-glutaminyl-L-lysyl-D-alanyl-D-alanine in the cytosol. glutamine synthetase (uaaAgld) (EC 6.3.1.2), encoded by SEEE2625_RS27065.
- Glycerol 3-phosphate + fa6coa,Iso-C16:0 CoA Isohexadecanoyl-CoA <=> 1-hexadecanoyl-sn-glycerol 3-phosphate + Coenzyme A in the cytosol. Hexadecanoyl(palmitoyl)-glycerol-3-phosphate O-acyltransferase, encoded by SEEE2625_RS36590 or (SEEE2625_RS46405 and SEEE2625_RS32975).
- D-Glucosamine 1-phosphate <=> D-Glucosamine 6-phosphate in the cytosol. phosphoglucosamine mutase (EC 5.4.2.10), encoded by 1079475.3.970_3.peg.
- Glycerol 3-phosphate + Stearoyl-CoA (n-C18:0CoA) => 1-octadecanoyl-sn-glycerol 3-phosphate + Coenzyme A in the cytosol. Stearoyl-glycerol-3-phosphate O-acyltransferase, encoded by SEEE2625_RS36590 or (SEEE2625_RS32975 and SEEE2625_RS46405).
- Glycerol 3-phosphate + Tetradecanoyl-CoA (n-C14:0CoA) <=> 1-tetradecanoyl-sn-glycerol 3-phosphate + Coenzyme A in the cytosol. Tetradecanoyl-CoA(myristoyl)-glycerol-3-phosphate O-acyltransferase, encoded by SEEE2625_RS36590 or (SEEE2625_RS32975 and SEEE2625_RS46405).
- dTDP-4-dehydro-6-deoxy-alpha-D-glucose(2-) + L-glutamate => 2-Oxoglutarate + dTDP-4-amino-4,6-dideoxy-D-galactose in the cytosol. dTDP-4-amino-4,6-dideoxy-D-glucose transaminase (EC 2.6.1.59), encoded by SEEE2625_RS36920.
- Acetyl-CoA + dTDP-4-amino-4,6-dideoxy-D-galactose => Coenzyme A + dTDP-4-acetamido-4,6-dideoxy-D-galactose + proton in the cytosol. dTDP-4-amino-4,6-dideoxy-D-glucose acetyltransferase (EC 2.3.1.210), encoded by SEEE2625_RS36915.
- dTDP-4-dehydro-6-deoxy-alpha-D-glucose(2-) => dTDP-4-dehydro-6-deoxy-L-mannose(2-) in the cytosol. DTDP-4-Dehydrorhamnose 3, 5-Epimerase (EC 5.1.3.13), encoded by SEEE2625_RS39400.
- Myristoyllipoteichoic acid (n=24), linked, unsubstituted + 24 UDP-N-acetyl-alpha-D-glucosamine(2-) <=> 24 proton + Myristoyllipoteichoic acid (n=24), linked, N-acetyl-D-glucosamine + 24 UDP in the cytosol. myristoyl-lipoteichoic acid synthesis (n=24), linked, N-acetylglucosamine substituted (EC 2.7.8.-), encoded by SEEE2625_RS36885.
- Palmitoyllipoteichoic acid (n=24), linked, unsubstituted + 24 UDP-N-acetyl-alpha-D-glucosamine(2-) <=> 24 proton + Palmitoyllipoteichoic acid (n=24), linked, N-acetyl-D-glucosamine + 24 UDP in the cytosol. palmitoyl-lipoteichoic acid synthesis (n=24), linked, N-acetylglucosamine substituted (EC 2.7.8.-), encoded by SEEE2625_RS36885.
- Stearoyllipoteichoic acid (n=24), linked, unsubstituted + 24 UDP-N-acetyl-alpha-D-glucosamine(2-) <=> 24 proton + Stearoyllipoteichoic acid (n=24), linked, N-acetyl-D-glucosamine + 24 UDP in the cytosol. stearoyl-lipoteichoic acid synthesis (n=24), linked, N-acetylglucosamine substituted (EC 2.7.8.-), encoded by SEEE2625_RS36885.
- Anteisopentadecanoyllipoteichoic acid (n=24), linked, unsubstituted + 24 UDP-N-acetyl-alpha-D-glucosamine(2-) <=> Anteisopentadecanoyllipoteichoic acid (n=24), linked, N-acetyl-D-glucosamine + 24 proton + 24 UDP in the cytosol. anteisopentadecanoyl-lipoteichoic acid synthesis (n=24), linked, N-acetylglucosamine substituted (EC 2.7.8.-), encoded by SEEE2625_RS36885.
- Anteisoheptadecanoyllipoteichoic acid (n=24), linked, unsubstituted + 24 UDP-N-acetyl-alpha-D-glucosamine(2-) <=> Anteisoheptadecanoyllipoteichoic acid (n=24), linked, N-acetyl-D-glucosamine + 24 proton + 24 UDP in the cytosol. anteisoheptadecanoyl-lipoteichoic acid synthesis (n=24), linked, N-acetylglucosamine substituted (EC 2.7.8.-), encoded by SEEE2625_RS36885.
- Isotetradecanoyllipoteichoic acid (n=24), linked, unsubstituted + 24 UDP-N-acetyl-alpha-D-glucosamine(2-) <=> 24 proton + Isotetradecanoyllipoteichoic acid (n=24), linked, N-acetyl-D-glucosamine + 24 UDP in the cytosol. isotetradecanoyl-lipoteichoic acid synthesis (n=24), linked, N-acetylglucosamine substituted (EC 2.7.8.-), encoded by SEEE2625_RS36885.
- Isopentadecanoyllipoteichoic acid (n=24), linked, unsubstituted + 24 UDP-N-acetyl-alpha-D-glucosamine(2-) <=> 24 proton + Isopentadecanoyllipoteichoic acid (n=24), linked, N-acetyl-D-glucosamine + 24 UDP in the cytosol. isopentadecanoyl-lipoteichoic acid synthesis (n=24), linked, N-acetylglucosamine substituted (EC 2.7.8.-), encoded by SEEE2625_RS36885.
- Isohexadecanoyllipoteichoic acid (n=24), linked, unsubstituted + 24 UDP-N-acetyl-alpha-D-glucosamine(2-) <=> 24 proton + Isohexadecanoyllipoteichoic acid (n=24), linked, N-acetyl-D-glucosamine + 24 UDP in the cytosol. isohexadecanoyl-lipoteichoic acid synthesis (n=24), linked, N-acetylglucosamine substituted (EC 2.7.8.-), encoded by SEEE2625_RS36885.
- Isoheptadecanoyllipoteichoic acid (n=24), linked, unsubstituted + 24 UDP-N-acetyl-alpha-D-glucosamine(2-) <=> 24 proton + Isoheptadecanoyllipoteichoic acid (n=24), linked, N-acetyl-D-glucosamine + 24 UDP in the cytosol. isoheptadecanoyl-lipoteichoic acid synthesis (n=24), linked, N-acetylglucosamine substituted (EC 2.7.8.-), encoded by SEEE2625_RS36885.
- proton + Nicotinamide adenine dinucleotide phosphate - reduced + UDP-N-acetyl-3-O-(1-carboxyvinyl)-D-glucosamine => Nicotinamide adenine dinucleotide phosphate + UDP-N-acetylmuramate in the cytosol. UDP-N-acetylenolpyruvoylglucosamine reductase (EC 1.1.1.158), encoded by SEEE2625_RS43645.
- L-alanine + ATP + UDP-N-acetylmuramate => ADP + proton + hydrogenphosphate + UDP-N-acetylmuramoyl-L-alanine in the cytosol. UDP-N-acetylmuramoyl-L-alanine synthetase (EC 6.3.2.8), encoded by SEEE2625_RS30805.
- ATP + D-Glutamate + UDP-N-acetylmuramoyl-L-alanine => ADP + proton + hydrogenphosphate + UDP-N-acetylmuramoyl-L-alanyl-D-glutamate in the cytosol. UDP-N-acetylmuramoyl-L-alanyl-D-glutamate synthetase (EC 6.3.2.9), encoded by SEEE2625_RS30820.
- meso-2,6-Diaminoheptanedioate + ATP + UDP-N-acetylmuramoyl-L-alanyl-D-glutamate => ADP + proton + hydrogenphosphate + UDP-N-acetylmuramoyl-L-alanyl-D-gamma-glutamyl-meso-2,6-diaminopimelate in the cytosol. UDP-N-acetylmuramoyl-L-alanyl-D-glutamyl-meso-2,6-diaminopimelate synthetase (EC 6.3.2.13), encoded by SEEE2625_RS30835.
- D-Alanyl-D-alanine + ATP + UDP-N-acetylmuramoyl-L-alanyl-D-gamma-glutamyl-meso-2,6-diaminopimelate => ADP + proton + hydrogenphosphate + UDP-N-acetylmuramoyl-L-alanyl-D-glutamyl-meso-2,6-diaminopimeloyl-D-alanyl-D-alanine in the cytosol. UDP-N-acetylmuramoyl-L-alanyl-D-glutamyl-meso-2,6-diaminopimeloyl-D-alanyl-D-alanine synthetase (EC 6.3.2.15), no gene assigned.
- Undecaprenyl phosphate + UDP-N-acetylmuramoyl-L-alanyl-D-glutamyl-meso-2,6-diaminopimeloyl-D-alanyl-D-alanine => Undecaprenyl-diphospho-N-acetylmuramoyl-L-alanyl-D-glutamyl-meso-2,6-diaminopimeloyl-D-alanyl-D-alanine + UMP in the cytosol. phospho-N-acetylmuramoyl-pentapeptide-transferase (meso-2,6-diaminopimelate) (EC 2.7.8.13), encoded by SEEE2625_RS30825.
- UDP-N-acetyl-alpha-D-glucosamine(2-) + Undecaprenyl-diphospho-N-acetylmuramoyl-L-alanyl-D-glutamyl-meso-2,6-diaminopimeloyl-D-alanyl-D-alanine => proton + Undecaprenyl-diphospho-N-acetylmuramoyl-(N-acetylglucosamine)-L-ala-D-glu-meso-2,6-diaminopimeloyl-D-ala-D-ala + UDP in the cytosol. UDP-N-acetylglucosamine-N-acetylmuramyl-(pentapeptide)pyrophosphoryl-undecaprenol N-acetylglucosamine transferase (EC 2.4.1.227), encoded by SEEE2625_RS30810.
- ATP + Ammonium + Undecaprenyl-diphospho-N-acetylmuramoyl-(N-acetylglucosamine)-L-ala-D-glu-meso-2,6-diaminopimeloyl-D-ala-D-ala => ADP + proton + hydrogenphosphate + Undecaprenyl-diphospho-N-acetylmuramoyl-(N-acetylglucosamine)-L-alanyl-D-glutaminyl-meso-2,6-diaminopimeloyl-D-alanyl-D-alanine in the cytosol. glutamine synthetase (uaagmda) (EC 6.3.1.2), encoded by SEEE2625_RS27065.
- Peptidoglycan polymer (n-1 subunits) + proton + Undecaprenyl-diphospho-N-acetylmuramoyl-(N-acetylglucosamine)-L-ala-D-glu-meso-2,6-diaminopimeloyl-D-ala-D-ala => Peptidoglycan polymer (n subunits) + Carbon dioxide + Undecaprenyl diphosphate in the cytosol. Peptidoglycan subunit synthesis, encoded by SEEE2625_RS30485 or SEEE2625_RS31560.
- Water + Undecaprenyl diphosphate => proton + hydrogenphosphate + Undecaprenyl phosphate in the cytosol. undecaprenyl-diphosphatase (EC 3.6.1.27), encoded by SEEE2625_RS46395.
- UDP-N-acetyl-alpha-D-glucosamine(2-) + Undecaprenyl phosphate => UMP + Undecaprenyl diphospho N-acetyl-glucosamine in the cytosol. UDP-N-acetylglucosamine:undecaprenylphosphate N-acetylglucosamine -1-phosphate transferase (EC 2.7.8.33), encoded by SEEE2625_RS36885.
- UDP-N-acetylmuramoyl-L-alanyl-gamma-D-glutamyl-L-lysyl-D-alanyl-D-alanine + Undecaprenyl phosphate => Undecaprenyl-diphospho-N-acetylmuramoyl-L-alanyl-gamma-D-glutamyl-L-lysyl-D-alanyl-D-alanine + UMP in the cytosol. phospho-N-acetylmuramoyl-pentapeptide-transferase (gamma-glutamate) (EC 2.7.8.13), encoded by SEEE2625_RS30825.
- Undecaprenyl-diphospho-N-acetylmuramoyl-L-alanyl-gamma-D-glutamyl-L-lysyl-D-alanyl-D-alanine + UDP-N-acetyl-alpha-D-glucosamine(2-) => proton + Undecaprenyl-diphospho-N-acetylmuramoyl-(N-acetylglucosamine)-L-alanyl-gamma-D-glutamyl-L-lysyl-D-alanyl-D-alanine + UDP in the cytosol. UDP-N-acetylglucosamine-N-acetylmuramyl-(pentapeptide)pyrophosphoryl-undecaprenol N-acetylglucosamine transferase (EC 2.4.1.227), encoded by SEEE2625_RS30810.
- ATP + Ammonium + Undecaprenyl-diphospho-N-acetylmuramoyl-(N-acetylglucosamine)-L-alanyl-gamma-D-glutamyl-L-lysyl-D-alanyl-D-alanine => ADP + proton + hydrogenphosphate + Undecaprenyl-diphospho-N-acetylmuramoyl-(N-acetylglucosamine)-L-alanyl-D-isoglutaminyl-L-lysyl-D-alanyl-D-alanine in the cytosol. glutamine synthetase (uaaGgla) (EC 6.3.1.2), encoded by SEEE2625_RS27065.
- Farnesyl diphosphate + 8 Isopentenyl diphosphate => 8 Diphosphate + Undecaprenyl diphosphate in the cytosol. Undecaprenyl diphosphate synthase (EC 2.5.1.31), encoded by SEEE2625_RS30325.
- 2-Octaprenyl-6-methoxy-1,4-benzoquinone + S-Adenosyl-L-methionine => 2-Octaprenyl-3-methyl-6-methoxy-1,4-benzoquinone + S-Adenosyl-L-homocysteine + proton in the cytosol. URFGTT (EC 2.1.1.-), encoded by 1079475.3.2690_13.peg.

Subsystem: Cell wall biosynthesis